1659.4 (emmamglass/PATHGENN): Chlorocyclohexane and chlorobenzene degradation
Organism: Actinomyces israelii
10 reactions and 3 genes.
The model file names no subsystems; reactions are grouped by the subsystem or pathway that their identifiers have in BiGG, VMH, KEGG or MetaCyc, so a group may be only a fragment of its pathway.
The model names genes by KEGG entries, such as air:NCTC12972_00813. These are probably homologs, not this organism's own genes.

- Chloroacetic acid + H2O <=> Cl- + H+ + Glycolate in the cytosol. Chloroacetic acid halidohydrolase (EC 3.8.1.2, 3.8.1.3), encoded by air:NCTC12972_00813.
- 2,4,5-Trichloro-2,5-cyclohexadiene-1-ol + H2O <=> 2,5-Dichloro-2,5-cyclohexadiene-1,4-diol + H+ + Cl- in the cytosol. LINB2-RXN (EC 3.8.1.5), encoded by dia:Dtpsy_1592.
- 1,3,4,6-Tetrachloro-1,4-cyclohexadiene + H2O <=> H+ + Cl- + 2,4,5-Trichloro-2,5-cyclohexadiene-1-ol in the cytosol. 1,3,4,6-Tetrachloro-1,4-cyclohexadiene chlorohydrolase (EC 3.8.1.5), encoded by dia:Dtpsy_1592.
- beta-BHC + H2O <=> beta-2,3,4,5,6-Pentachlorocyclohexanol + H+ + Cl- in the cytosol. beta-hexachlorocyclohexane halidohydrolase (EC 3.8.1.5), encoded by dia:Dtpsy_1592.
- H2O + beta-2,3,4,5,6-Pentachlorocyclohexanol <=> beta-2,3,5,6-Tetrachloro-1,4-cyclohexanediol + H+ + Cl- in the cytosol. beta-2,3,4,5,6-Pentachlorocyclohexanol halidohydrolase (EC 3.8.1.5), encoded by dia:Dtpsy_1592.
- trans-4-Carboxymethylenebut-2-en-4-olide + H2O <=> Maleylacetate + H+ in the cytosol. 4-carboxymethylenebut-2-en-4-olide lactonohydrolase (EC 3.1.1.45), encoded by bop:AXW83_24190.
- 4-Carboxymethylenebut-2-en-4-olide + H2O <=> H+ + Maleylacetate in the cytosol. 4-Carboxymethylenebut-2-en-4-olide lactonohydrolase (EC 3.1.1.45), encoded by bop:AXW83_24190.
- 2,5-Dichloro-carboxymethylenebut-2-en-4-olide + H2O => 2,5-Dichloro-4-oxohex-2-enedioate + H+ in the cytosol. 4-carboxymethylenebut-2-en-4-olide lactonohydrolase (EC 3.1.1.45), encoded by bop:AXW83_24190.
- 2,3,5-Trichlorodienelactone + H2O => 2,3,5-Trichloromaleylacetate + H+ in the cytosol. 2,3,5-trichlorodienelactone lactonohydrolase (EC 3.1.1.45), encoded by bop:AXW83_24190.
- Protoanemonin + H2O <=> cis-Acetylacrylate + H+ in the cytosol. Protoanemonin lactonohydrolase (EC 3.1.1.45), encoded by bop:AXW83_24190.